One subsystem of AGORA2 Helicobacter pylori NQ352, a genome-scale metabolic model of Helicobacter pylori NQ352, version 2.01: 12 reactions and 9 genes.
Reactions are grouped by the subsystem they have in other AGORA2 strains.

1. L-aspartate oxidase, EC 1.4.3.16
   L-aspartate + Fumarate -> proton + Iminoaspartate + Succinate  (cytoplasm)

2. quinolinate synthase, EC 4.1.99.-
   Dihydroxyacetone phosphate + Iminoaspartate -> 2 Water + hydrogenphosphate + quinolinate(2-)  (cytoplasm)
   Genes: HPNQ352_RS07665 or WP_001141808.1
   MetaNetX MNXR84092

3. Nicotinate-Nucleotide Diphosphorylase (Carboxylating), EC 2.4.2.19
   2 proton + 5-Phospho-alpha-D-ribose 1-diphosphate + quinolinate(2-) -> Carbon dioxide + Nicotinate D-ribonucleotide + Diphosphate  (cytoplasm)
   Genes: HPNQ352_RS07660
   Rhea 12736; KEGG R03348; MetaNetX MNXR101980

4. Nicotinate-Nucleotide Adenylyltransferase, EC 2.7.7.1, 2.7.7.18
   ATP + proton + Nicotinate D-ribonucleotide -> Deamino-NAD+ + Diphosphate  (cytoplasm)
   Genes: HPNQ352_RS00550 or HPNQ352_RS00550
   Rhea 22863; KEGG R03005; MetaNetX MNXR101978

5. NAD synthase (nh3), EC 6.3.1.5, 6.3.5.1
   ATP + Deamino-NAD+ + Ammonium -> AMP + proton + Nicotinamide adenine dinucleotide + Diphosphate  (cytoplasm)
   Genes: HPNQ352_RS07505
   Rhea 21191; KEGG R00189; MetaNetX MNXR101897

6. Nicotinate-nucleotide dimethylbenzimidazole phosphoribosyltransferase, EC 2.4.2.21
   5,6-Dimethylbenzimidazole + Nicotinate D-ribonucleotide -> N1-(5-Phospho-alpha-D-ribosyl)-5,6-dimethylbenzimidazole + proton + Nicotinate  (cytoplasm)
   MetaNetX MNXR3837

7. NAPRTase, EC 2.4.2.11
   proton + Nicotinate + 5-Phospho-alpha-D-ribose 1-diphosphate -> Nicotinate D-ribonucleotide + Diphosphate  (cytoplasm)
   Genes: WP_000559448.1
   MetaNetX MNXR101910

8. nucleotide phosphatase, EC 2.4.2.1
   proton + Nicotinate + alpha-D-Ribose 1-phosphate <-> Nicotinate D-ribonucleoside + hydrogenphosphate  (cytoplasm)
   Genes: HPNQ352_RS04830 or WP_000187675.1
   MetaNetX MNXR3856

9. NAD Kinase, EC 2.7.1.23
   ATP + Nicotinamide adenine dinucleotide -> ADP + proton + Nicotinamide adenine dinucleotide phosphate  (cytoplasm)
   Genes: HPNQ352_RS00945
   Rhea 18632; KEGG R00104; MetaNetX MNXR101882

10. NAD kinase (dTTP), EC 2.7.1.23
   dTTP + Nicotinamide adenine dinucleotide -> dTDP + proton + Nicotinamide adenine dinucleotide phosphate  (cytoplasm)
   Genes: HPNQ352_RS00945
   MetaNetX MNXR94325

11. nicotinamide-nucleotide adenylyltransferase, EC 2.7.7.1, 2.7.7.18
   ATP + proton + NMN -> Nicotinamide adenine dinucleotide + Diphosphate  (cytoplasm)
   Genes: HPNQ352_RS00550
   Rhea 21363; KEGG R00137; MetaNetX MNXR95841

12. Purine-Nucleoside Phosphorylase, EC 2.4.2.-, 2.4.2.1
   hydrogenphosphate + N-Ribosylnicotinamide <-> proton + Nicotinamide + alpha-D-Ribose 1-phosphate  (cytoplasm)
   Genes: HPNQ352_RS04830 or WP_000187675.1
   KEGG R02294; MetaNetX MNXR103048

Genes: HPNQ352_RS00945, HPNQ352_RS07505, WP_000559448.1, HPNQ352_RS00550, HPNQ352_RS07660, HPNQ352_RS04830, WP_000187675.1, HPNQ352_RS07665, WP_001141808.1

Subsystem: NAD metabolism